One subsystem of AGORA2 Staphylococcus aureus subsp aureus VRS6, a genome-scale metabolic model of Staphylococcus aureus subsp aureus VRS6, version 2.01: 31 reactions and 25 genes.

- 2-methylbutanoyl-CoA(4-) + dihydrolipoamide ⇌ S-(2-Methylbutanoyl)-dihydrolipoamide + CoA in the cytosol. (S)-2-methylbutanoyl-CoA:enzyme N6-(dihydrolipoyl)lysine S-(2-methylbutanoyl)transferase (EC 2.3.1.168), encoded by MQK_RS12425.
- dihydrolipoamide + Isovaleryl-CoA ⇌ S-(2-Methylbutanoyl)-dihydrolipoamide + CoA in the cytosol. 3-methylbutanoyl-CoA:enzyme N6-(dihydrolipoyl)lysine (EC 2.3.1.168), encoded by MQK_RS12425.
- 2-Methyl-1-hydroxybutyl-TPP + lipoamide ⇌ S-(2-Methylbutanoyl)-dihydrolipoamide + Thiamine diphosphate in the cytosol. LPAMMBT2 (EC 1.2.4.4), encoded by MQK_RS12435 and MQK_RS12430.
- 3-methyl-2-oxobutanoate + H+ + Thiamine diphosphate → 2-Methyl-1-hydroxypropyl-TPP + CO2 in the cytosol. Branched-chain alpha-keto acid dehydrogenase, E1 component, beta subunit (EC 1.2.4.4), encoded by MQK_RS12435 and MQK_RS12430.
- 2-Methyl-1-hydroxypropyl-TPP + lipoamide ⇌ S-(2-Methylpropanoyl)-dihydrolipoamide + Thiamine diphosphate in the cytosol. LPAMMPT (EC 1.2.4.4), encoded by MQK_RS12430 and MQK_RS12435.
- dihydrolipoamide + isobutyryl-CoA(4-) ⇌ S-(2-Methylpropanoyl)-dihydrolipoamide + CoA in the cytosol. 2-methylpropanoyl-coa[c]:enzyme N6-(dihydrolipoyl)lysine (EC 2.3.1.168), encoded by MQK_RS12425.
- 3-methyl-2-oxopentanoate + H+ + Thiamine diphosphate → 2-Methyl-1-hydroxybutyl-TPP + CO2 in the cytosol. 3 methyl 2 oxopentanoate decarboxylase (EC 1.2.4.4), encoded by MQK_RS12435 and MQK_RS12430.
- 4-methyl-2-oxopentanoate + H+ + Thiamine diphosphate → 3-Methyl-1-hydroxybutyl-TPP + CO2 in the cytosol. 4-methyl-2-oxopentanoate decarboxylase (EC 1.2.4.4), encoded by MQK_RS12435 and MQK_RS12430.
- 3-Methyl-1-hydroxybutyl-TPP + lipoamide ⇌ S-(3-Methylbutanoyl)-dihydrolipoamide + Thiamine diphosphate in the cytosol. LPAMMBT (EC 1.2.4.4), encoded by MQK_RS12430 and MQK_RS12435.
- 2-Oxobutanoate + Hydroxy ethyl Thiamin diphosphate ⇌ (S)-2-Aceto-2-hydroxybutanoate + Thiamine diphosphate in the cytosol. (S)-2-Aceto-2-hydroxybutanoate pyruvate-lyase (carboxylating) (EC 2.2.1.6), encoded by 1116219.3.1913_6.peg or 1116219.3.1914_7.peg.
- (S)-2-Aceto-2-hydroxybutanoate + H+ + NADPH ⇌ (R)-2,3-Dihydroxy-3-methylpentanoate + NADP+ in the cytosol. ketol-acid reductoisomerase (2-Acetolactate) (EC 1.1.1.86), encoded by 1116219.3.1915.peg.
- (R)-2,3-Dihydroxy-3-methylpentanoate → 3-methyl-2-oxopentanoate + H2O in the cytosol. Dihydroxy-acid dehydratase (2,3-dihydroxy-3-methylpentanoate) (EC 4.2.1.9), encoded by 1116219.3.1912.peg.
- 2-Oxoglutarate + L-isoleucine ⇌ 3-methyl-2-oxopentanoate + L-glutamate in the cytosol. Isoleucine Transaminase (EC 2.6.1.42), encoded by 1116219.3.466_18.peg.
- 2-Oxoglutarate + L-leucine ⇌ 4-methyl-2-oxopentanoate + L-glutamate in the cytosol. Leucine Transaminase (EC 2.6.1.42, 2.6.1.6, 2.6.1.67), encoded by 1116219.3.466_18.peg.
- 2-Oxoglutarate + L-valine ⇌ 3-methyl-2-oxobutanoate + L-glutamate in the cytosol. Valine Transaminase (EC 2.6.1.42, 2.6.1.6), encoded by 1116219.3.466_18.peg.
- 3-Carboxy-3-hydroxy-4-methylpentanoate + CoA + H+ ⇌ 3-methyl-2-oxobutanoate + Acetyl-CoA + H2O in the cytosol. 3-methyl-2-oxobutanoate synthase (EC 2.3.3.13, 4.1.3.12), encoded by 1116219.3.1916.peg.
- H+ + Pyruvate + Thiamine diphosphate → CO2 + Hydroxy ethyl Thiamin diphosphate in the cytosol. pyruvatethiamin diphosphate acetaldehydetransferase (EC 2.2.1.6), encoded by MQK_RS06215 or (MQK_RS15170 and MQK_RS15175) or MQK_RS15950 or (MQK_RS10150 and MQK_RS10155).
- (S)-2-Acetolactate + Thiamine diphosphate ⇌ Hydroxy ethyl Thiamin diphosphate + Pyruvate in the cytosol. 2-Acetolactate pyruvate-lyase (carboxylating) (EC 2.2.1.6), encoded by 1116219.3.1913_6.peg or 1116219.3.1914_7.peg.
- S-Acetyldihydrolipoamide + Thiamine diphosphate → Hydroxy ethyl Thiamin diphosphate + lipoamide in the cytosol. Lipoamide synthase (EC 1.2.4.1), encoded by MQK_RS10155 and MQK_RS10150.
- 2 2-methylbutanoyl-CoA(4-) + O2 → 2 2-methylcrotonoyl-CoA(4-) + 2 H2O in the cytosol. (S)-2-methylbutanoyl-CoA:oxygen 2,3-oxidoreductase (EC 1.3.8.1), encoded by MQK_RS06150 or MQK_RS16315.
- (R)-2,3-Dihydroxy-3-methylbutanoate → 3-methyl-2-oxobutanoate + H2O in the cytosol. dihydroxy-acid dehydratase (2,3-dihydroxy-3-methylbutanoate) (EC 4.2.1.9), encoded by 1116219.3.1912.peg.
- 3-hydroxy-2-methylpropanoate + NAD+ → 2-methyl-3-oxopropanoate + H+ + NADH in the cytosol. 3 hydroxyisobutyrate dehydrogenase (EC 1.1.1.31), encoded by MQK_RS06430 or MQK_RS16620.
- D-erythro-3-Methylmalate + NAD+ → 2-Oxobutanoate + CO2 + NADH in the cytosol. (2R,3S)-3-methylmalate:NAD+ oxidoreductase, encoded by 1116219.3.1917.peg.
- 3-Carboxy-2-hydroxy-4-methylpentanoate + NAD+ ⇌ 3-Carboxy-4-methyl-2-oxopentanoate + H+ + NADH in the cytosol. 3-isopropylmalate dehydrogenase (EC 1.1.1.85), encoded by 1116219.3.1917.peg.
- 3-Carboxy-4-methyl-2-oxopentanoate + H+ → 4-methyl-2-oxopentanoate + CO2 in the cytosol. 2-Oxo-4-methyl-3-carboxypentanoate decarboxylation (EC 1.1.1.85), no gene assigned.
- 3-Carboxy-2-hydroxy-4-methylpentanoate ⇌ 2-Isopropylmaleate + H2O in the cytosol. 3-isopropylmalate dehydratase (EC 4.2.1.33), encoded by 1116219.3.1918_15.peg or 1116219.3.1919_16.peg.
- 2-Isopropylmaleate + H2O ⇌ 3-Carboxy-3-hydroxy-4-methylpentanoate in the cytosol. 2-isopropylmalate hydratase (EC 4.2.1.33), encoded by 1116219.3.1918_15.peg or 1116219.3.1919_16.peg.
- (R)-2,3-Dihydroxy-3-methylbutanoate + NADP+ ⇌ (S)-2-Acetolactate + H+ + NADPH in the cytosol. ketol-acid reductoisomerase (2,3-dihydroxy-3-methylbutanoate) (EC 1.1.1.86), encoded by 1116219.3.1915.peg.
- (S)-2-Acetolactate ⇌ 2-Oxo-3-hydroxyisovalerate in the cytosol. (S)-2-Acetolactate isomerase (EC 5.4.99.3, 1.1.1.86), encoded by 1116219.3.1915.peg.
- (R)-2,3-Dihydroxy-3-methylbutanoate + NADP+ ⇌ 2-Oxo-3-hydroxyisovalerate + H+ + NADPH in the cytosol. ketol-acid reductoisomerase (2,3-dihydroxy-3-methylbutanoate) (EC 1.1.1.86), encoded by 1116219.3.1915.peg.
- 2-methylacetoacetyl-CoA(4-) + CoA → Acetyl-CoA + Propanoyl-CoA in the cytosol. 2-Methylacetyl-CoA thiolase (EC 2.3.1.16), encoded by MQK_RS08035 or MQK_RS06425 or MQK_RS07015.

Genes: MQK_RS12425, MQK_RS12435, MQK_RS12430, 1116219.3.1916.peg, 1116219.3.1913_6.peg, 1116219.3.1914_7.peg, MQK_RS06215, MQK_RS15170, MQK_RS15175, MQK_RS15950, MQK_RS10150, MQK_RS10155, MQK_RS06150, MQK_RS16315, 1116219.3.1915.peg, 1116219.3.1912.peg, MQK_RS06430, MQK_RS16620, 1116219.3.466_18.peg, 1116219.3.1917.peg, 1116219.3.1918_15.peg, 1116219.3.1919_16.peg, MQK_RS08035, MQK_RS06425, MQK_RS07015

Subsystem: Valine, leucine, and isoleucine metabolism